A KEGG organism pathway
Organism: Thauera sinica (Prokaryotes > Bacteria > Betaproteobacteria > Thauera) (part 1 of 2)
Derived from the reference map by orthology, which does not show that the pathway is active here.

Reaction sequence 1:
1. L-Glutamate => L-Glutamyl-tRNA(Glu). tRNA(Glu) + L-Glutamate + ATP <=> L-Glutamyl-tRNA(Glu) + Diphosphate + AMP (R05578, EC 6.1.1.17). Catalysed by glutamyl-tRNA synthetase: CCZ27_04660.
2. L-Glutamyl-tRNA(Glu) => (S)-4-Amino-5-oxopentanoate. L-Glutamyl-tRNA(Glu) + NADPH + H+ <=> (S)-4-Amino-5-oxopentanoate + tRNA(Glu) + NADP+ (R04109, EC 1.2.1.70). Catalysed by glutamyl-tRNA reductase: CCZ27_02700.
3. (S)-4-Amino-5-oxopentanoate => 5-Aminolevulinate. 5-Aminolevulinate <=> (S)-4-Amino-5-oxopentanoate (R02272, EC 5.4.3.8). Catalysed by glutamate-1-semialdehyde 2,1-aminomutase: hemL (CCZ27_22345).
4. 5-Aminolevulinate => Porphobilinogen. 2 5-Aminolevulinate <=> Porphobilinogen + 2 H2O (R00036, EC 4.2.1.24). Catalysed by porphobilinogen synthase: CCZ27_13760.
5. Porphobilinogen => Hydroxymethylbilane. 4 Porphobilinogen + H2O <=> Hydroxymethylbilane + 4 Ammonia (R00084, EC 2.5.1.61). Catalysed by hydroxymethylbilane synthase: CCZ27_02765.
6. Hydroxymethylbilane => Uroporphyrinogen III. Hydroxymethylbilane <=> Uroporphyrinogen III + H2O (R03165, EC 4.2.1.75). Catalysed by uroporphyrinogen-III synthase: CCZ27_02770.
7. Uroporphyrinogen III => Coproporphyrinogen III. Uroporphyrinogen III <=> Coproporphyrinogen III + 4 CO2 (R03197, EC 4.1.1.37). Catalysed by uroporphyrinogen decarboxylase: CCZ27_19865.
8. Coproporphyrinogen III => Protoporphyrinogen IX. Coproporphyrinogen III + Oxygen <=> Protoporphyrinogen IX + 2 CO2 + 2 H2O (R03220, EC 1.3.3.3). Catalysed by coproporphyrinogen III oxidase: CCZ27_02785. Alternatively: Coproporphyrinogen III + 2 S-Adenosyl-L-methionine <=> Protoporphyrinogen IX + 2 CO2 + 2 L-Methionine + 2 5'-Deoxyadenosine (R06895, EC 1.3.98.3). Catalysed by oxygen-independent coproporphyrinogen III oxidase: hemN (CCZ27_12710).
9. Protoporphyrinogen IX => Protoporphyrin. Protoporphyrinogen IX + 3 Acceptor <=> Protoporphyrin + 3 Reduced acceptor (R12605, EC 1.3.99.-). Catalysed by protoporphyrinogen IX oxidase: CCZ27_07500, CCZ27_22220.
10. Protoporphyrin => Heme. Protoporphyrin + Fe2+ <=> Heme + 2 H+ (R00310, EC 4.98.1.1). Catalysed by protoporphyrin/coproporphyrin ferrochelatase: CCZ27_11265.

Reaction sequence 2:
1. Cob(II)yrinate a,c diamide => Adenosyl cobyrinate a,c diamide. 2 ATP + 2 Cob(II)yrinate a,c diamide + [Reduced NADPH---hemoprotein reductase] <=> 2 Triphosphate + 2 Adenosyl cobyrinate a,c diamide + [Oxidized NADPH---hemoprotein reductase] (R12184, EC 2.5.1.17). Catalysed by cob(I)alamin adenosyltransferase: CCZ27_13600; cob(I)alamin adenosyltransferase: cobO (CCZ27_04320).
2. Adenosyl cobyrinate a,c diamide => Adenosyl cobyrinate hexaamide. Adenosyl cobyrinate a,c diamide + 4 L-Glutamine + 4 ATP + 4 H2O <=> Adenosyl cobyrinate hexaamide + 4 L-Glutamate + 4 Orthophosphate + 4 ADP (R05225, EC 6.3.5.10). Catalysed by adenosylcobyric acid synthase: CCZ27_22175.
3. Adenosyl cobyrinate hexaamide => Adenosyl cobinamide. ATP + Adenosyl cobyrinate hexaamide + (R)-1-Aminopropan-2-ol <=> ADP + Orthophosphate + Adenosyl cobinamide (R07302, EC 6.3.1.10). Catalysed by cobalamin biosynthesis protein CobC: CCZ27_22165; adenosylcobinamide-phosphate synthase: CCZ27_11090, CCZ27_22170.
4. Adenosyl cobinamide => Adenosyl cobinamide phosphate. Adenosyl cobinamide + ATP <=> Adenosyl cobinamide phosphate + ADP (R05221, EC 2.7.1.156). Catalysed by adenosylcobinamide kinase / adenosylcobinamide-phosphate guanylyltransferase: CCZ27_22070. Alternatively: Adenosyl cobinamide + GTP <=> Adenosyl cobinamide phosphate + GDP (R06558, EC 2.7.1.156). Catalysed by adenosylcobinamide kinase / adenosylcobinamide-phosphate guanylyltransferase: CCZ27_22070.
- Alternative to steps 3-4: Adenosyl cobyrinate hexaamide => Adenosyl cobinamide phosphate. Adenosyl cobyrinate hexaamide + D-1-Aminopropan-2-ol O-phosphate + ATP <=> Adenosyl cobinamide phosphate + ADP + Orthophosphate (R06529, EC 6.3.1.10). Catalysed by cobalamin biosynthesis protein CobC: CCZ27_22165; adenosylcobinamide-phosphate synthase: CCZ27_11090, CCZ27_22170.
5. Adenosyl cobinamide phosphate => Adenosine-GDP-cobinamide. Adenosyl cobinamide phosphate + GTP <=> Adenosine-GDP-cobinamide + Diphosphate (R05222, EC 2.7.7.62). Catalysed by adenosylcobinamide kinase / adenosylcobinamide-phosphate guanylyltransferase: CCZ27_22070.
6. New starting compound: Dimethylbenzimidazole => N1-(5-Phospho-alpha-D-ribosyl)-5,6-dimethylbenzimidazole. Nicotinate D-ribonucleotide + Dimethylbenzimidazole <=> Nicotinate + N1-(5-Phospho-alpha-D-ribosyl)-5,6-dimethylbenzimidazole + H+ (R04148, EC 2.4.2.21). Catalysed by nicotinate-nucleotide--dimethylbenzimidazole phosphoribosyltransferase: cobT (CCZ27_22050).
7. N1-(5-Phospho-alpha-D-ribosyl)-5,6-dimethylbenzimidazole => alpha-Ribazole. N1-(5-Phospho-alpha-D-ribosyl)-5,6-dimethylbenzimidazole + H2O <=> alpha-Ribazole + Orthophosphate (R04594, EC 3.1.3.73). Catalysed by alpha-ribazole phosphatase: CCZ27_22040.
8. Adenosine-GDP-cobinamide + alpha-Ribazole => Cobamide coenzyme. Cobamide coenzyme + GMP <=> Adenosine-GDP-cobinamide + alpha-Ribazole (R05223, EC 2.7.8.26). Catalysed by adenosylcobinamide-GDP ribazoletransferase: CCZ27_22045.

Reaction sequence 3:
1. Malonyl-[acyl-carrier protein] => Malonyl-[acp] methyl ester. S-Adenosyl-L-methionine + Malonyl-[acyl-carrier protein] <=> S-Adenosyl-L-homocysteine + Malonyl-[acp] methyl ester (R09543, EC 2.1.1.197). Catalysed by malonyl-CoA O-methyltransferase: CCZ27_11355, CCZ27_13745.
2. Malonyl-[acp] methyl ester => 3-Ketoglutaryl-[acp] methyl ester. Malonyl-[acp] methyl ester + Malonyl-[acyl-carrier protein] <=> 3-Ketoglutaryl-[acp] methyl ester + CO2 + Acyl-carrier protein (R10115, EC 2.3.1.179). Catalysed by 3-oxoacyl-[acyl-carrier-protein] synthase II: fabF (CCZ27_07225).
3. 3-Ketoglutaryl-[acp] methyl ester => 3-Hydroxyglutaryl-[acp] methyl ester. 3-Ketoglutaryl-[acp] methyl ester + NADPH + H+ <=> 3-Hydroxyglutaryl-[acp] methyl ester + NADP+ (R10116, EC 1.1.1.100). Catalysed by 3-oxoacyl-[acyl-carrier protein] reductase: fabG (CCZ27_07215), CCZ27_08885, CCZ27_20575.
4. 3-Hydroxyglutaryl-[acp] methyl ester => Enoylglutaryl-[acp] methyl ester. 3-Hydroxyglutaryl-[acp] methyl ester <=> Enoylglutaryl-[acp] methyl ester + H2O (R10117, EC 4.2.1.59). Catalysed by 3-hydroxyacyl-[acyl-carrier-protein] dehydratase: fabZ (CCZ27_08585).
5. Enoylglutaryl-[acp] methyl ester => Glutaryl-[acp] methyl ester. Enoylglutaryl-[acp] methyl ester + NADPH + H+ <=> Glutaryl-[acp] methyl ester + NADP+ (R10118, EC 1.3.1.10). Catalysed by enoyl-[acyl-carrier protein] reductase I: CCZ27_06045, CCZ27_11005.
6. Glutaryl-[acp] methyl ester => 3-Ketopimeloyl-[acp] methyl ester. Glutaryl-[acp] methyl ester + Malonyl-[acyl-carrier protein] <=> 3-Ketopimeloyl-[acp] methyl ester + CO2 + Acyl-carrier protein (R10119, EC 2.3.1.179). Catalysed by 3-oxoacyl-[acyl-carrier-protein] synthase II: fabF.
7. 3-Ketopimeloyl-[acp] methyl ester => 3-Hydroxypimeloyl-[acp] methyl ester. 3-Ketopimeloyl-[acp] methyl ester + NADPH + H+ <=> 3-Hydroxypimeloyl-[acp] methyl ester + NADP+ (R10120, EC 1.1.1.100). Catalysed by 3-oxoacyl-[acyl-carrier protein] reductase: fabG, CCZ27_08885, CCZ27_20575.
8. 3-Hydroxypimeloyl-[acp] methyl ester => Enoylpimeloyl-[acp] methyl ester. 3-Hydroxypimeloyl-[acp] methyl ester <=> Enoylpimeloyl-[acp] methyl ester + H2O (R10121, EC 4.2.1.59). Catalysed by 3-hydroxyacyl-[acyl-carrier-protein] dehydratase: fabZ.
9. Enoylpimeloyl-[acp] methyl ester => Pimeloyl-[acyl-carrier protein] methyl ester. Enoylpimeloyl-[acp] methyl ester + NADPH + H+ <=> Pimeloyl-[acyl-carrier protein] methyl ester + NADP+ (R10122, EC 1.3.1.10). Catalysed by enoyl-[acyl-carrier protein] reductase I: CCZ27_06045, CCZ27_11005.
10. Pimeloyl-[acyl-carrier protein] methyl ester => Pimeloyl-[acyl-carrier protein]. Pimeloyl-[acyl-carrier protein] methyl ester + H2O <=> Pimeloyl-[acyl-carrier protein] + Methanol (R09725, EC 3.1.1.85). Catalysed by pimeloyl-[acyl-carrier protein] methyl ester esterase: CCZ27_11350.

Reaction sequence 4:
1. Chorismate <=> 4-Hydroxybenzoate. 4-Hydroxybenzoate + Pyruvate <=> Chorismate (R01302, EC 4.1.3.40). Catalysed by chorismate lyase: CCZ27_16185.
2. 4-Hydroxybenzoate + all-trans-Polyprenyl diphosphate => 4-Hydroxy-3-polyprenylbenzoate. all-trans-Polyprenyl diphosphate + 4-Hydroxybenzoate <=> 4-Hydroxy-3-polyprenylbenzoate + Diphosphate (R05000, EC 2.5.1.39). Catalysed by 4-hydroxybenzoate polyprenyltransferase: CCZ27_16180.
3. 4-Hydroxy-3-polyprenylbenzoate => 2-Polyprenylphenol. 2-Polyprenylphenol + CO2 <=> 4-Hydroxy-3-polyprenylbenzoate (R04985, EC 4.1.1.98). Catalysed by 4-hydroxy-3-polyprenylbenzoate decarboxylase: CCZ27_16165; flavin prenyltransferase: CCZ27_18030.
4. 2-Polyprenylphenol => 2-Polyprenyl-6-hydroxyphenol. 2-Polyprenylphenol + NADPH + H+ + Oxygen <=> 2-Polyprenyl-6-hydroxyphenol + NADP+ + H2O (R08768, EC 1.14.13.240). Catalysed by 2-polyprenylphenol 6-hydroxylase: CCZ27_00005.
5. 2-Polyprenyl-6-hydroxyphenol => 2-Polyprenyl-6-methoxyphenol. 2-Polyprenyl-6-hydroxyphenol + S-Adenosyl-L-methionine <=> 2-Polyprenyl-6-methoxyphenol + S-Adenosyl-L-homocysteine (R08769, EC 2.1.1.222). Catalysed by 2-polyprenyl-6-hydroxyphenyl methylase / 3-demethylubiquinone-9 3-methyltransferase: CCZ27_11285.
6. 2-Polyprenyl-6-methoxyphenol => 2-Methoxy-6-all-trans-polyprenyl-1,4-benzoquinol. 2-Polyprenyl-6-methoxyphenol + Oxygen <=> 2-Methoxy-6-all-trans-polyprenyl-1,4-benzoquinol + H2O (R12658, EC 1.14.13.-). Catalysed by 2-octaprenyl-6-methoxyphenol hydroxylase: CCZ27_02830.
7. 2-Methoxy-6-all-trans-polyprenyl-1,4-benzoquinol => 5-Methoxy-2-methyl-3-(all-trans-polyprenyl)benzene-1,4-diol. S-Adenosyl-L-methionine + 2-Methoxy-6-all-trans-polyprenyl-1,4-benzoquinol <=> S-Adenosyl-L-homocysteine + 5-Methoxy-2-methyl-3-(all-trans-polyprenyl)benzene-1,4-diol (R09737, EC 2.1.1.201). Catalysed by demethylmenaquinone methyltransferase / 2-methoxy-6-polyprenyl-1,4-benzoquinol methylase: CCZ27_21170.
8. 5-Methoxy-2-methyl-3-(all-trans-polyprenyl)benzene-1,4-diol => 3-Demethylubiquinol. 5-Methoxy-2-methyl-3-(all-trans-polyprenyl)benzene-1,4-diol + Reduced acceptor + Oxygen <=> 3-Demethylubiquinol + Acceptor + H2O (R12067, EC 1.14.99.60). Catalysed by 3-demethoxyubiquinol 3-hydroxylase: CCZ27_13435.
9. 3-Demethylubiquinol => Ubiquinol. S-Adenosyl-L-methionine + 3-Demethylubiquinol <=> S-Adenosyl-L-homocysteine + Ubiquinol (R12657, EC 2.1.1.64). Catalysed by 2-polyprenyl-6-hydroxyphenyl methylase / 3-demethylubiquinone-9 3-methyltransferase: CCZ27_11285.

Reaction sequence 5:
1. Chorismate <=> 4-Hydroxybenzoate. Reaction R01302 (CCZ27_16185), as in step 1 of reaction sequence 4.
2. 4-Hydroxybenzoate + all-trans-Polyprenyl diphosphate => 4-Hydroxy-3-polyprenylbenzoate. Reaction R05000 (CCZ27_16180), as in step 2 of reaction sequence 4.
3. 4-Hydroxy-3-polyprenylbenzoate => 2-Polyprenylphenol. Reaction R04985 (CCZ27_16165, CCZ27_18030), as in step 3 of reaction sequence 4.
4. 2-Polyprenylphenol => 2-Polyprenyl-6-hydroxyphenol. 2-Polyprenylphenol + Prephenate + Acceptor <=> 2-Polyprenyl-6-hydroxyphenol + Phenylpyruvate + CO2 + Reduced acceptor (R13439, EC 1.97.1.15). Catalysed by 2-(all-trans-polyprenyl)phenol 6-hydroxylase (prephenate) UbiU: CCZ27_16800; 2-(all-trans-polyprenyl)phenol 6-hydroxylase (prephenate) UbiV: CCZ27_16805.
5. 2-Polyprenyl-6-hydroxyphenol => 2-Polyprenyl-6-methoxyphenol. Reaction R08769 (CCZ27_11285), as in step 5 of reaction sequence 4.
6. 2-Polyprenyl-6-methoxyphenol => 2-Methoxy-6-all-trans-polyprenyl-1,4-benzoquinol. 2-Polyprenyl-6-methoxyphenol + Prephenate + Acceptor <=> 2-Methoxy-6-all-trans-polyprenyl-1,4-benzoquinol + Phenylpyruvate + CO2 + Reduced acceptor (R13440, EC 1.97.1.15). Catalysed by 2-(all-trans-polyprenyl)phenol 6-hydroxylase (prephenate) UbiU: CCZ27_16800; 2-(all-trans-polyprenyl)phenol 6-hydroxylase (prephenate) UbiV: CCZ27_16805.
7. 2-Methoxy-6-all-trans-polyprenyl-1,4-benzoquinol => 5-Methoxy-2-methyl-3-(all-trans-polyprenyl)benzene-1,4-diol. Reaction R09737 (CCZ27_21170), as in step 7 of reaction sequence 4.
8. 5-Methoxy-2-methyl-3-(all-trans-polyprenyl)benzene-1,4-diol => 3-Demethylubiquinol. 5-Methoxy-2-methyl-3-(all-trans-polyprenyl)benzene-1,4-diol + Prephenate + Acceptor <=> 3-Demethylubiquinol + Phenylpyruvate + CO2 + Reduced acceptor (R13441, EC 1.97.1.15). Catalysed by 2-(all-trans-polyprenyl)phenol 6-hydroxylase (prephenate) UbiU: CCZ27_16800; 2-(all-trans-polyprenyl)phenol 6-hydroxylase (prephenate) UbiV: CCZ27_16805.
9. 3-Demethylubiquinol => Ubiquinol. Reaction R12657 (CCZ27_11285), as in step 9 of reaction sequence 4.

Reaction sequence 6 (genes listed for only part of it):
1. GTP => Formamidopyrimidine nucleoside triphosphate. GTP + H2O <=> Formamidopyrimidine nucleoside triphosphate (R00428, EC 3.5.4.16). Catalysed by GTP cyclohydrolase IA: CCZ27_06035, folE (CCZ27_08830); GTP cyclohydrolase IB: CCZ27_10110.
2. Formamidopyrimidine nucleoside triphosphate => 2,5-Diaminopyrimidine nucleoside triphosphate. Formamidopyrimidine nucleoside triphosphate + H2O <=> 2,5-Diaminopyrimidine nucleoside triphosphate + Formate (R05046, EC 3.5.4.16). Catalysed by GTP cyclohydrolase IA: CCZ27_06035, folE; GTP cyclohydrolase IB: CCZ27_10110.
3. 2,5-Diaminopyrimidine nucleoside triphosphate <=> 2,5-Diamino-6-(5'-triphosphoryl-3',4'-trihydroxy-2'-oxopentyl)-amino-4-oxopyrimidine (R05048, EC 3.5.4.16). Catalysed by GTP cyclohydrolase IA: CCZ27_06035, folE; GTP cyclohydrolase IB: CCZ27_10110.
4. 2,5-Diamino-6-(5'-triphosphoryl-3',4'-trihydroxy-2'-oxopentyl)-amino-4-oxopyrimidine => 7,8-Dihydroneopterin 3'-triphosphate. 7,8-Dihydroneopterin 3'-triphosphate + H2O <=> 2,5-Diamino-6-(5'-triphosphoryl-3',4'-trihydroxy-2'-oxopentyl)-amino-4-oxopyrimidine (R04639, EC 3.5.4.16). Catalysed by GTP cyclohydrolase IA: CCZ27_06035, folE; GTP cyclohydrolase IB: CCZ27_10110.
5. 7,8-Dihydroneopterin 3'-triphosphate => Dihydroneopterin phosphate. Reaction R04638. No gene is listed for this step.
6. Dihydroneopterin phosphate => 7,8-Dihydroneopterin. Reaction R04621. No gene is listed for this step.
- Alternative to steps 5-6: 7,8-Dihydroneopterin 3'-triphosphate => 7,8-Dihydroneopterin. 7,8-Dihydroneopterin 3'-triphosphate + 3 H2O <=> 7,8-Dihydroneopterin + 3 Orthophosphate (R04620, EC 3.1.3.1). Catalysed by alkaline phosphatase: CCZ27_11875; alkaline phosphatase D: CCZ27_00965, CCZ27_11640.
7. 7,8-Dihydroneopterin => 6-(Hydroxymethyl)-7,8-dihydropterin. 7,8-Dihydroneopterin <=> Glycolaldehyde + 6-(Hydroxymethyl)-7,8-dihydropterin (R03504, EC 4.1.2.25). Catalysed by 7,8-dihydroneopterin aldolase/epimerase/oxygenase: CCZ27_03005, CCZ27_13235.
8. 6-(Hydroxymethyl)-7,8-dihydropterin => 6-Hydroxymethyl-7,8-dihydropterin diphosphate. ATP + 6-(Hydroxymethyl)-7,8-dihydropterin <=> AMP + 6-Hydroxymethyl-7,8-dihydropterin diphosphate (R03503, EC 2.7.6.3). Catalysed by 2-amino-4-hydroxy-6-hydroxymethyldihydropteridine diphosphokinase: folK (CCZ27_03885).
9. From the product of step 7: 6-(Hydroxymethyl)-7,8-dihydropterin => Dihydropteroate. 6-(Hydroxymethyl)-7,8-dihydropterin + 4-Aminobenzoate <=> Dihydropteroate + H2O (R03066, EC 2.5.1.15). Catalysed by dihydropteroate synthase: folP (CCZ27_11195).
10. From the product of step 8: 6-Hydroxymethyl-7,8-dihydropterin diphosphate => Dihydropteroate. 6-Hydroxymethyl-7,8-dihydropterin diphosphate + 4-Aminobenzoate <=> Diphosphate + Dihydropteroate (R03067, EC 2.5.1.15). Catalysed by dihydropteroate synthase: folP.
11. Dihydropteroate => Dihydrofolate. ATP + Dihydropteroate + L-Glutamate <=> ADP + Orthophosphate + Dihydrofolate (R02237, EC 6.3.2.12, 6.3.2.17). Catalysed by dihydrofolate synthase / folylpolyglutamate synthase: CCZ27_04440.
12. Dihydrofolate <=> Tetrahydrofolate. Tetrahydrofolate + NAD+ <=> Dihydrofolate + NADH + H+ (R00936, EC 1.5.1.3). Catalysed by dihydrofolate reductase: CCZ27_03125. Alternatively: Tetrahydrofolate + NADP+ <=> Dihydrofolate + NADPH + H+ (R00939, EC 1.5.1.3). Catalysed by dihydrofolate reductase: CCZ27_03125.

Reaction sequence 7:
1. UMP <=> UDP. ATP + UMP <=> ADP + UDP (R00158, EC 2.7.4.22). Catalysed by uridylate kinase: CCZ27_08540.
2. UDP <=> UTP. ATP + UDP <=> ADP + UTP (R00156, EC 2.7.4.6). Catalysed by nucleoside-diphosphate kinase: CCZ27_02205.
3. UTP => CTP. ATP + UTP + Ammonia <=> ADP + Orthophosphate + CTP (R00571, EC 6.3.4.2). Catalysed by CTP synthase: pyrG (CCZ27_05970). Alternatively: ATP + UTP + L-Glutamine + H2O <=> ADP + Orthophosphate + CTP + L-Glutamate (R00573, EC 6.3.4.2). Catalysed by CTP synthase: pyrG.
4. CTP <=> CDP. ATP + CDP <=> ADP + CTP (R00570, EC 2.7.4.6). Catalysed by nucleoside-diphosphate kinase: CCZ27_02205.

Reaction sequence 8:
1. Pantothenate => D-4'-Phosphopantothenate. ATP + Pantothenate <=> ADP + D-4'-Phosphopantothenate (R03018, EC 2.7.1.33). Catalysed by type III pantothenate kinase: CCZ27_00055.
2. D-4'-Phosphopantothenate => (R)-4'-Phosphopantothenoyl-L-cysteine. CTP + D-4'-Phosphopantothenate + L-Cysteine <=> CMP + Diphosphate + (R)-4'-Phosphopantothenoyl-L-cysteine (R04231, EC 6.3.2.5). Catalysed by phosphopantothenoylcysteine decarboxylase / phosphopantothenate---cysteine ligase: coaBC (CCZ27_13035).
3. (R)-4'-Phosphopantothenoyl-L-cysteine => Pantetheine 4'-phosphate. (R)-4'-Phosphopantothenoyl-L-cysteine <=> Pantetheine 4'-phosphate + CO2 (R03269, EC 4.1.1.36). Catalysed by phosphopantothenoylcysteine decarboxylase / phosphopantothenate---cysteine ligase: coaBC.
4. Pantetheine 4'-phosphate => Dephospho-CoA. ATP + Pantetheine 4'-phosphate <=> Diphosphate + Dephospho-CoA (R03035, EC 2.7.7.3). Catalysed by pantetheine-phosphate adenylyltransferase: CCZ27_00305.
5. Dephospho-CoA => CoA. ATP + Dephospho-CoA <=> ADP + CoA (R00130, EC 2.7.1.24). Catalysed by dephospho-CoA kinase: CCZ27_00040.

Reaction sequence 9:
1. Pimeloyl-[acyl-carrier protein] => 8-Amino-7-oxononanoate. Pimeloyl-[acyl-carrier protein] + L-Alanine <=> 8-Amino-7-oxononanoate + Acyl-carrier protein + CO2 (R10124, EC 2.3.1.47). Catalysed by 8-amino-7-oxononanoate synthase: bioF (CCZ27_04980).
2. New starting compound: Pimeloyl-CoA => 8-Amino-7-oxononanoate. Pimeloyl-CoA + L-Alanine <=> 8-Amino-7-oxononanoate + CoA + CO2 (R03210, EC 2.3.1.47). Catalysed by 8-amino-7-oxononanoate synthase: bioF.
3. 8-Amino-7-oxononanoate => 7,8-Diaminononanoate. S-Adenosyl-L-methionine + 8-Amino-7-oxononanoate <=> S-Adenosyl-4-methylthio-2-oxobutanoate + 7,8-Diaminononanoate (R03231, EC 2.6.1.62). Catalysed by adenosylmethionine---8-amino-7-oxononanoate aminotransferase: CCZ27_04975.
4. 7,8-Diaminononanoate => Dethiobiotin. ATP + 7,8-Diaminononanoate + CO2 <=> ADP + Orthophosphate + Dethiobiotin (R03182, EC 6.3.3.3). Catalysed by dethiobiotin synthetase: bioD (CCZ27_04985).
5. Dethiobiotin => Biotin. Dethiobiotin + Sulfur donor + 2 S-Adenosyl-L-methionine + 2 e- + 2 H+ <=> Biotin + 2 L-Methionine + 2 5'-Deoxyadenosine (R01078, EC 2.8.1.6). Catalysed by biotin synthase: bioB (CCZ27_04990).

Reaction sequence 10:
1. GTP => (8S)-3',8-Cyclo-7,8-dihydroguanosine 5'-triphosphate. GTP + S-Adenosyl-L-methionine + Reduced acceptor <=> (8S)-3',8-Cyclo-7,8-dihydroguanosine 5'-triphosphate + 5'-Deoxyadenosine + L-Methionine + Acceptor (R09394, EC 4.1.99.22). Catalysed by GTP 3',8-cyclase: moaA (CCZ27_07125).
2. (8S)-3',8-Cyclo-7,8-dihydroguanosine 5'-triphosphate => Precursor Z. (8S)-3',8-Cyclo-7,8-dihydroguanosine 5'-triphosphate + H2O <=> Precursor Z + Diphosphate (R11372, EC 4.6.1.17). Catalysed by cyclic pyranopterin monophosphate synthase: moaC (CCZ27_03715).
3. Precursor Z => Molybdopterin. Precursor Z + 2 Thiocarboxy-[sulfur-carrier protein] <=> Molybdopterin + 2 Sulfur-carrier protein (R09395, EC 2.8.1.12). Catalysed by molybdopterin synthase catalytic subunit: CCZ27_06500.
4. Molybdopterin => Adenylated molybdopterin. ATP + Molybdopterin <=> Diphosphate + Adenylated molybdopterin (R09726, EC 2.7.7.75). Catalysed by molybdopterin adenylyltransferase: CCZ27_13650.
5. Adenylated molybdopterin => Molybdoenzyme molybdenum cofactor. Adenylated molybdopterin + Molybdate <=> Molybdoenzyme molybdenum cofactor + AMP + H2O (R09735, EC 2.10.1.1). Catalysed by molybdopterin molybdotransferase: CCZ27_06490, CCZ27_13780.

Reaction sequence 11:
1. IMP => N6-(1,2-Dicarboxyethyl)-AMP. GTP + IMP + L-Aspartate <=> GDP + Orthophosphate + N6-(1,2-Dicarboxyethyl)-AMP (R01135, EC 6.3.4.4). Catalysed by adenylosuccinate synthase: CCZ27_02280.
2. N6-(1,2-Dicarboxyethyl)-AMP => AMP. N6-(1,2-Dicarboxyethyl)-AMP <=> Fumarate + AMP (R01083, EC 4.3.2.2). Catalysed by adenylosuccinate lyase: CCZ27_02075.
3. AMP => ADP. ATP + AMP <=> 2 ADP (R00127, EC 2.7.4.3). Catalysed by adenylate kinase: CCZ27_12085.
4. ADP => ATP. ATP + NDP <=> ADP + Nucleoside triphosphate (R00331, EC 2.7.4.6). Catalysed by nucleoside-diphosphate kinase: CCZ27_02205.

Reaction sequence 12:
1. Octanoyl-[acp] => [Lipoyl-carrier protein E2]-N6-octanoyl-L-lysine. Octanoyl-[acp] + Lipoyl-carrier protein E2 <=> [Lipoyl-carrier protein E2]-N6-octanoyl-L-lysine + Acyl-carrier protein (R12427, EC 2.3.1.181). Catalysed by lipoyl(octanoyl) transferase: CCZ27_21270.
2. [Lipoyl-carrier protein E2]-N6-octanoyl-L-lysine => Enzyme N6-(dihydrolipoyl)lysine. [Lipoyl-carrier protein E2]-N6-octanoyl-L-lysine + [Fe-S] cluster scaffold protein carrying a [4Fe-4S]2+ cluster + 2 S-Adenosyl-L-methionine + 2 Reduced [2Fe-2S] ferredoxin + 8 H+ <=> Enzyme N6-(dihydrolipoyl)lysine + [Fe-S] cluster scaffold protein + 2 Hydrogen sulfide + 4 Fe2+ + 2 L-Methionine + 2 5'-Deoxyadenosine + 2 Oxidized [2Fe-2S] ferredoxin (R12423, EC 2.8.1.8). Catalysed by lipoyl synthase: lipA (CCZ27_21275).
3. From the substrate of step 1: Octanoyl-[acp] => [Glycine cleavage system H]-N6-octanoyl-L-lysine. Octanoyl-[acp] + Glycine cleavage system H <=> [Glycine cleavage system H]-N6-octanoyl-L-lysine + Acyl-carrier protein (R12428, EC 2.3.1.181). Catalysed by lipoyl(octanoyl) transferase: CCZ27_21270.

This pathway is Biosynthesis of cofactors - Thauera sinica.
KEGG pathway thk01240
Class: Pathway map
